1515746.3 (emmamglass/ProbioticsAndWomensHealth): Glycolysis / Gluconeogenesis
Organism: Shewanella mangrovi
31 reactions and 52 genes.
The model file names no subsystems; reactions are grouped by the subsystem or pathway that their identifiers have in BiGG, VMH, KEGG or MetaCyc, so a group may be only a fragment of its pathway.
The model names genes by KEGG entries, such as vna:PN96_21795. These are probably homologs, not this organism's own genes.

1. Enzyme N6-(Dihydrolipoyl)Lysine:Nad+ Oxidoreductase; Dihydrolipoyl Dehydrogenase, EC 1.8.1.4
   Dihydrolipoamide-E + NAD <=> Enzyme N6-(lipoyl)lysine + NADH + H+  (cytosol)
   Genes: vna:PN96_21795 or son:SO_0426

2. Itp:Oxaloacetate Carboxy-Lyase (Adding Itp; Phosphoenolpyruvate-Forming), EC 4.1.1.32
   Oxaloacetate + ITP => Phosphoenolpyruvate + IDP + CO2  (cytosol)
   Genes: tbz:BK011_03200

3. Gtp:Oxaloacetate Carboxy-Lyase (Adding Gtp;Phosphoenolpyruvate-Forming), EC 4.1.1.32
   Oxaloacetate + GTP <=> GDP + CO2 + Phosphoenolpyruvate  (cytosol)
   Genes: tbz:BK011_03200

4. ATP:pyruvate 2-O-phosphotransferase, EC 2.7.1.40
   ADP + Phosphoenolpyruvate + H+ <=> ATP + Pyruvate  (cytosol)
   Genes: shf:CEQ32_05270

5. pyruvate dehydrogenase E1 component alpha subunit, EC 1.2.4.1, 2.2.1.6, 4.1.1.1
   Pyruvate + TPP + H+ => 2-Hydroxyethyl-ThPP + CO2  (cytosol)
   Genes: salg:BS332_09655 or sse:Ssed_4165 or rub:GBA63_11955 or salg:BS332_16635 or salg:BS332_05245 or salg:BS332_16640

6. 2-(alpha-Hydroxyethyl)thiamine diphosphate:lipoamide, EC 1.2.4.1
   Lipoamide + 2-Hydroxyethyl-ThPP <=> TPP + S-Acetyldihydrolipoamide  (cytosol)
   Genes: salg:BS332_09655

7. DIHYDLIPACETRANS-RXN, EC 2.3.1.12
   Acetyl-CoA + Dihydrolipoamide <=> CoA + S-Acetyldihydrolipoamide  (cytosol)
   Genes: salg:BS332_09660

8. (S)-Lactate:NAD+ oxidoreductase, EC 1.1.1.27
   L-Lactate + NAD <=> NADH + Pyruvate + H+  (cytosol)
   Genes: gsn:YC6258_05923

9. 14-3-2-protein, EC 4.2.1.11
   2-Phospho-D-glycerate <=> H2O + Phosphoenolpyruvate  (cytosol)
   Genes: pfla:Pflav_081640 or salg:BS332_00200

10. 2-Phospho-D-glycerate 2,3-phosphomutase, EC 5.4.2.1, 5.4.2.11, 5.4.2.12
   3-Phosphoglycerate <=> 2-Phospho-D-glycerate  (cytosol)
   Genes: salg:BS332_07020 or eah:FA04_21090

11. 1,6-Diphosphofructose aldolase, EC 4.1.2.13
   1,6-di-O-phosphonato-beta-D-fructofuranose <=> Glycerone-phosphate + Glyceraldehyde3-phosphate  (cytosol)
   Genes: skh:STH12_02632

12. Triosephosphate Isomerase, EC 5.3.1.1
   Glyceraldehyde3-phosphate <=> Glycerone-phosphate  (cytosol)
   Genes: swd:Swoo_3565

13. 3-phosphoglyceraldehyde dehydrogenase, EC 1.2.1.12, 1.2.1.59
   NAD + Phosphate + Glyceraldehyde3-phosphate <=> 1,3-Bisphospho-D-glycerate + NADH + H+  (cytosol)
   Genes: sbl:Sbal_2218 or slo:Shew_2000 or sbj:CF168_18175

14. 3-PGK, EC 2.7.2.3
   ATP + 3-Phosphoglycerate <=> ADP + 1,3-Bisphospho-D-glycerate  (cytosol)
   Genes: salg:BS332_11985

15. ALCOHOL-DEHYDROG-RXN, EC 1.1.1.1, 1.1.1.71
   Ethanol + NAD <=> NADH + H+ + Acetaldehyde  (cytosol)
   Genes: salg:BS332_13355 or psos:POS17_2174 or bsm:BSM4216_0410 or hya:HY04AAS1_1631 or reh:H16_B1699 or salg:BS332_19575 or salg:BS332_18245 or bxe:Bxe_C1266 or ncl:C5F47_06625

16. Aldehyde Dehydrogenase, Putative / Antiquitin, Putative, EC 1.2.1.3, 1.2.1.4, 1.2.1.5
   H2O + NADP + Acetaldehyde <=> NADPH + Acetate + 2 H+  (cytosol)
   Genes: tol:TOL_3274

17. Acetate--Coa Ligase (Adp-Forming), EC 6.2.1.13
   ATP + CoA + Acetate <=> ADP + Phosphate + Acetyl-CoA  (cytosol)
   Genes: tag:Tagg_0726

18. Acetyl-Coa Synthetase, EC 6.2.1.1
   ATP + CoA + Acetate => PPi + AMP + Acetyl-CoA + H+  (cytosol)
   Genes: salg:BS332_19630

19. Aldehyde Dehydrogenase, Putative (Aldh), EC 1.2.1.3, 1.2.1.5
   H2O + NAD + Acetaldehyde <=> NADH + Acetate + 2 H+  (cytosol)
   Genes: sld:T261_0279

20. Aldose 1-epimerase, EC 5.1.3.3
   D-Glucose <=> beta-D-Glucose  (cytosol)
   Genes: alr:DS731_20455 or poc:NCTC13071_00871 or pdn:HMPREF9137_1999 or salg:BS332_04080

21. Glucokinase, EC 2.7.1.1, 2.7.1.2
   ATP + beta-D-Glucose <=> ADP + H+ + beta-D-Glucose 6-phosphate  (cytosol)
   Genes: acw:A0J50_04140 or azr:CJ010_12065

22. Glucose-6-Phosphate Isomerase, EC 5.1.3.15, 5.3.1.9
   D-glucose-6-phosphate <=> beta-D-Glucose 6-phosphate  (cytosol)
   Genes: xsa:SB85_13350 or salg:BS332_00965 or sse:Ssed_2697 or stek:AXG53_18125 or xax:XACM_4168

23. Glucose-6-Phosphate Isomerase, EC 5.3.1.9
   beta-D-Glucose 6-phosphate <=> D-fructose-6-phosphate  (cytosol)
   Genes: salg:BS332_00965

24. Protein-N(pai)-phosphohistidine:sugar N(pai)-phosphotransferase, EC 2.7.1.69
   Protein N-pros-phosphohistidine + ALPHA-D-GLUCOSE <=> Protein histidine + 6-O-phosphonato-alpha-D-glucopyranose  (cytosol)
   Genes: salg:BS332_18840 or salg:BS332_00645

25. Protein-N(pai)-phosphohistidine:sugar N(pai)-phosphotransferase, EC 2.7.1.69
   Salicin + Protein N-pros-phosphohistidine <=> Salicin-6P + Protein histidine  (cytosol)
   Genes: salg:BS332_18840

26. Protein-N(pai)-phosphohistidine:sugar N(pai)-phosphotransferase, EC 2.7.1.69
   Ursin + Protein N-pros-phosphohistidine <=> Arbutin-6P + Protein histidine  (cytosol)
   Genes: salg:BS332_18840

27. ATP:alpha-D-glucose 6-phosphotransferase, EC 2.7.1.1, 2.7.1.2
   ATP + ALPHA-D-GLUCOSE <=> ADP + H+ + 6-O-phosphonato-alpha-D-glucopyranose  (cytosol)
   Genes: acw:A0J50_04140 or azr:CJ010_12065

28. RXN-6182, EC 5.3.1.9
   6-O-phosphonato-alpha-D-glucopyranose <=> 6-O-phosphonato-beta-D-fructofuranose  (cytosol)
   Genes: salg:BS332_00965

29. D-fructose 1,6-diphosphatase, EC 3.1.3.11
   H2O + 1,6-di-O-phosphonato-beta-D-fructofuranose <=> Phosphate + 6-O-phosphonato-beta-D-fructofuranose  (cytosol)
   Genes: spol:FH971_02545

30. Phosphoglucomutase, EC 5.4.2.2, 5.4.2.5
   Glucose-1-phosphate <=> D-glucose-6-phosphate  (cytosol)
   Genes: stur:STURON_00823 or salg:BS332_18170

31. Ethanol:Cytochrome C Oxidoreductase, EC 1.1.2.8
   Pyrroloquinoline-quinone + Ethanol => Acetaldehyde + PQQH2  (cytosol)
   Genes: buo:BRPE64_DCDS04120

Genes: vna:PN96_21795, son:SO_0426, tbz:BK011_03200, salg:BS332_07020, eah:FA04_21090, skh:STH12_02632, salg:BS332_13355, psos:POS17_2174, bsm:BSM4216_0410, hya:HY04AAS1_1631, reh:H16_B1699, salg:BS332_19575, salg:BS332_18245, bxe:Bxe_C1266, ncl:C5F47_06625, salg:BS332_09655, sse:Ssed_4165, rub:GBA63_11955, salg:BS332_16635, salg:BS332_05245, salg:BS332_16640, alr:DS731_20455, poc:NCTC13071_00871, pdn:HMPREF9137_1999, salg:BS332_04080, shf:CEQ32_05270, salg:BS332_18840, salg:BS332_00645, stur:STURON_00823, salg:BS332_18170, tag:Tagg_0726, xsa:SB85_13350, salg:BS332_00965, sse:Ssed_2697, stek:AXG53_18125, xax:XACM_4168, salg:BS332_19630, sbl:Sbal_2218, slo:Shew_2000, sbj:CF168_18175, tol:TOL_3274, gsn:YC6258_05923, pfla:Pflav_081640, salg:BS332_00200, acw:A0J50_04140, azr:CJ010_12065, buo:BRPE64_DCDS04120, salg:BS332_11985, sld:T261_0279, spol:FH971_02545, swd:Swoo_3565, salg:BS332_09660